256466.0 (lanl/friendlyNets): genome-scale metabolic model of Pseudomonas japonica
File 256466.0.xml in the GitHub repository lanl/friendlyNets.

The model has 1538 reactions, 1381 metabolites and 1319 genes. Metabolites by compartment: cytosol 1260, extracellular space 121.
The model file names no subsystems; reactions are grouped by the subsystem or pathway that their identifiers have in BiGG, VMH, KEGG or MetaCyc, so a group may be only a fragment of its pathway.

Subsystems (reactions, genes):
- Reactions with no subsystem: 381, 273
- Transport: 151, 259
- Exchange and demand reactions: 124, 0
- Purine metabolism: 68, 69
- Pyrimidine metabolism: 44, 36
- Porphyrin and chlorophyll metabolism: 40, 37
- Arginine and proline metabolism: 37, 71
- Fatty acid biosynthesis: 35, 30
- Glycine, serine and threonine metabolism: 29, 66
- Phenylalanine metabolism: 24, 51
- Valine, leucine and isoleucine degradation: 23, 31
- Cysteine and methionine metabolism: 22, 30
- Phenylalanine, tyrosine and tryptophan biosynthesis: 21, 24
- Alanine, aspartate and glutamate metabolism: 20, 55
- Glycolysis / Gluconeogenesis: 19, 47
- Pentose phosphate pathway: 18, 17
- Lipopolysaccharide biosynthesis: 18, 17
- Pantothenate and CoA biosynthesis: 16, 11
- Histidine metabolism: 16, 36
- Nicotinate and nicotinamide metabolism: 16, 21
- Ubiquinone and other terpenoid-quinone biosynthesis: 15, 21
- Folate biosynthesis: 14, 15
- Fatty acid elongation: 14, 19
- Amino sugar and nucleotide sugar metabolism: 13, 12
- Glyoxylate and dicarboxylate metabolism: 13, 19
- Benzoate degradation: 12, 23
- Valine, leucine and isoleucine biosynthesis: 12, 11
- Fatty Acid Degradation: 12, 42
- Lysine biosynthesis: 12, 12
- Terpenoid backbone biosynthesis: 12, 7
- Pyruvate metabolism: 11, 15
- Vitamin B6 metabolism: 11, 8
- Citrate cycle (TCA cycle): 11, 15
- biotin biosynthesis I: 10, 12
- Lysine degradation: 9, 8
- Riboflavin metabolism: 9, 8
- Thiamine metabolism: 9, 6
- Tyrosine metabolism: 9, 10
- One carbon pool by folate: 8, 13
- Starch and sucrose metabolism: 8, 6
- Fructose and mannose metabolism: 8, 7
- Peptidoglycan biosynthesis: 7, 5
- Streptomycin biosynthesis: 7, 9
- Propanoate metabolism: 7, 12
- Biotin metabolism: 7, 5
- Glutathione metabolism: 6, 12
- Glycerophospholipid metabolism: 6, 5
- superpathway of chorismate metabolism: 6, 4
- molybdenum cofactor biosynthesis: 6, 5
- Methane metabolism: 5, 4
- Sulfur metabolism: 5, 15
- beta-Alanine metabolism: 4, 23
- Nitrogen metabolism: 4, 5
- Ascorbate and aldarate metabolism: 4, 3
- Pentose and glucuronate interconversions: 3, 5
- D-Glutamine and D-glutamate metabolism: 3, 3
- adenosylcobalamin biosynthesis II (aerobic): 3, 3
- Synthesis and degradation of ketone bodies: 3, 4
- Tryptophan metabolism: 3, 4
- Glycerolipid metabolism: 3, 23
- cyanophycin metabolism: 3, 1
- glycine biosynthesis II: 3, 0
- 2-methylcitrate cycle II: 3, 0
- Biosynthesis of siderophore group nonribosomal peptides: 2, 6
- glycerol-3-phosphate to cytochrome bo oxidase electron transfer: 2, 1
- Lipid A-core biosynthesis (E. coli K-12): 2, 2
- Inositol phosphate metabolism: 2, 1
- Phosphonate and phosphinate metabolism: 2, 2
- catechol degradation to beta-ketoadipate: 2, 2
- Carbon fixation in photosynthetic organisms: 2, 4
- Aminobenzoate degradation: 2, 4
- Lipoic acid metabolism: 2, 1
- Taurine and hypotaurine metabolism: 2, 2
- D-Alanine metabolism: 2, 2
- aerobic respiration I (cytochrome c): 2, 9
- enterobacterial common antigen biosynthesis: 2, 2
- long-chain fatty acid activation: 2, 9
- bis(guanylyl molybdenum cofactor) biosynthesis: 2, 1
- Caprolactam degradation: 1, 1
- superpathway of (Kdo)2-lipid A biosynthesis: 1, 1
- (aminomethyl)phosphonate degradation: 1, 1
- sporopollenin precursors biosynthesis: 1, 1
- Cyanoamino acid metabolism: 1, 2
- L-lysine biosynthesis I: 1, 1
- glycerol degradation I: 1, 1
- superpathway of phospholipid biosynthesis I (bacteria): 1, 1
- superoxide radicals degradation: 1, 3
- choline-O-sulfate degradation: 1, 1
- TCA cycle VII (acetate-producers): 1, 3
- Butirosin and neomycin biosynthesis: 1, 1
- Galactose metabolism: 1, 4
- Aminoacyl-tRNA biosynthesis: 1, 1
- Chloroalkane and chloroalkene degradation: 1, 1
- rubber biosynthesis: 1, 1
- glycerol degradation V: 1, 1
- formaldehyde oxidation II (glutathione-dependent): 1, 1
- heterolactic fermentation: 1, 1
- ATP biosynthesis: 1, 10
- Geraniol degradation: 1, 1
- Butanoate metabolism: 1, 11
- L-carnitine degradation II: 1, 1
- superpathway of methylglyoxal degradation: 1, 1
- Biosynthesis of unsaturated fatty acids: 1, 1
- L-carnitine degradation I: 1, 1
- Carbon fixation pathways in prokaryotes: 1, 2
- ketogluconate metabolism: 1, 1
- Styrene degradation: 1, 3
- superpathway of histidine, purine, and pyrimidine biosynthesis: 1, 1
- 9-decynoate biosynthesis: 1, 4
- pyruvate fermentation to ethanol II: 1, 1
- superpathway of purine nucleotides de novo biosynthesis II: 1, 1
- pentose phosphate pathway (oxidative branch) I: 1, 3
- beta-alanine biosynthesis II: 1, 1
- thiamine diphosphate biosynthesis I (E. coli): 1, 1
- thiazole biosynthesis II (aerobic bacteria): 1, 1
- cytidylyl molybdenum cofactor biosynthesis: 1, 1
- prenylated FMNH2 biosynthesis: 1, 1
- biotin biosynthesis II: 1, 1
- guanylyl molybdenum cofactor biosynthesis: 1, 1
- pyruvate fermentation to acetate and lactate I: 1, 3
- S-methyl-5'-thioadenosine degradation III: 1, 1
- arsenic detoxification (yeast): 1, 1
- methylerythritol phosphate pathway I: 1, 1
- 4-hydroxyphenylacetate degradation: 1, 2
- UDP-N-acetyl-beta-L-fucosamine biosynthesis: 1, 1
- lipoate biosynthesis and incorporation III (Bacillus): 1, 1
- pyoverdine I biosynthesis: 1, 1
- glycogen degradation I: 1, 1
- L-lysine degradation VII: 1, 0
- pyridoxal 5'-phosphate biosynthesis II: 1, 0
- superpathway of pentose and pentitol degradation: 1, 0

Biomass reaction biomass: 0.00280616 Mn2+ + 0.0250106 core oligosaccharide lipid A + 0.00280616 Ca2+ + 0.0311453 Stearoylcardiolipin (B. subtilis) + 0.00280616 Cl- + 0.00280616 Calomide + 0.00280616 Tetrahydrofolate + 0.00280616 Ubiquinone-8 + 0.00280616 Heme + 0.00280616 Fe2+ + 0.0250106 Peptidoglycan polymer (n subunits) + 0.00280616 Menaquinone 8 + 0.00280616 Riboflavin + 0.00280616 NAD + 0.00280616 Siroheme + 40.1102 ATP + 0.219088 L-Glutamate + 0.0908319 UTP + 0.00280616 FMN + 0.00280616 Spermidine + 0.00280616 CoA + 0.0311453 phosphatidylethanolamine dioctadecanoyl + 0.0311453 Phosphatidylglycerol dioctadecanoyl + 0.00280616 Sulfate + 0.427934 L-Alanine + DNA replication + 0.00280616 Zn2+ + 0.211073 L-Threonine + 0.00280616 10-Formyltetrahydrofolate + 0.00280616 Pyridoxal phosphate + 0.00280616 BIOT + 0.00280616 ACP + 0.246697 L-Arginine + 0.00280616 S-Adenosyl-L-methionine + 0.0157642 TTP + Protein biosynthesis + 0.135407 GTP + 0.375389 L-Leucine + 0.00280616 GSH + 0.00280616 Co2+ + 0.00280616 Cu2+ + 0.200831 L-Aspartate + 0.184355 L-Proline + 0.0841036 CTP + 0.00280616 2-Demethylmenaquinone 8 + 0.241799 L-Isoleucine + 0.219088 L-Glutamine + 0.00280616 NADP + 0.00280616 5-Methyltetrahydrofolate + 0.50987 Glycine + 0.154519 L-Phenylalanine + RNA transcription + 0.00280616 Putrescine + 0.0162769 dCTP + 0.200831 L-Asparagine + 0.127801 L-Methionine + 0.00280616 UDP-N-acetylglucosamine + 0.0157642 dATP + 0.352233 L-Valine + 0.0250106 Bactoprenyl diphosphate + 0.120677 L-Tyrosine + 0.0472019 L-Tryptophan + 0.0162769 dGTP + 0.00280616 fe3 + 0.0761465 L-Cysteine + 0.00280616 TPP + 0.0792636 L-Histidine + 35.5403 H2O + 0.00280616 FAD + 0.179456 L-Serine + 0.00280616 K+ + 0.285438 L-Lysine + 0.00280616 Mg => Biomass + 0.00280616 apo-ACP + 40 ADP + 40 H+ + 0.4846 PPi + 39.9972 Phosphate + 0.00280616 Dimethylbenzimidazole + 0.0250106 Peptidoglycan polymer (n-1 subunits) + 0.00280616 Cobinamide